bin6.mdl (vicru93/Community-scale-metabolic-modelling-in-AD): Nitrogen metabolism
Organism: an organism or community that the file does not name
6 reactions and 2 genes.
The model file names no subsystems; reactions are grouped by the subsystem or pathway that their identifiers have in BiGG, VMH, KEGG or MetaCyc, so a group may be only a fragment of its pathway.

1. carbamate hydro-lyase (rxn05064_c0), EC 3.5.1.110, 4.2.1.104
   2 H+ + Carbamate → CO2 + NH3  (cytosol)

2. carbonate hydro-lyase (carbon-dioxide-forming) (rxn00102_c0), EC 4.2.1.1
   H2O + CO2 → H+ + H2CO3  (cytosol)

3. ammonia:ferricytochrome-c oxidoreductase (rxn03978_c0), EC 1.7.2.2
   2 H2O + NH3 + 6 Cytochrome c3+ → 8 H+ + Nitrite + 6 Cytochrome c2+  (cytosol)

4. ammonium-hydroxide:NADP+ oxidoreductase (rxn00568_c0), EC 1.7.1.15, 1.7.1.4, 1.6.6.-
   3 NADH + 5 H+ + Nitrite → 2 H2O + 3 NAD + NH3  (cytosol)
   Genes: bin6_SPAdes_re-assembly_contigs.fa_assembly.RAST.CDS.372_mRNA and bin6_SPAdes_re-assembly_contigs.fa_assembly.RAST.CDS.372

5. Nitrite reductase (NAD(P)H) (rxn00569_c0), EC 1.7.1.4
   3 NADPH + 5 H+ + Nitrite → 2 H2O + 3 NADP + NH3  (cytosol)
   Genes: bin6_SPAdes_re-assembly_contigs.fa_assembly.RAST.CDS.372_mRNA and bin6_SPAdes_re-assembly_contigs.fa_assembly.RAST.CDS.372

6. nitrite Reductase (Ubiquinole-8, periplasm) (rxn13647_c0)
   2 H+ + Nitrite + 3 Ubiquinol-8 → 2 H2O + NH3 + 3 Ubiquinone-8  (cytosol)

Genes: bin6_SPAdes_re-assembly_contigs.fa_assembly.RAST.CDS.372_mRNA, bin6_SPAdes_re-assembly_contigs.fa_assembly.RAST.CDS.372